N-acetyl-D-galactosamine degradation in an organism or community that the file does not name
Subsystem of GCA_001077535.2 (dienerlab/2026_strain_course), a genome-scale metabolic model of an organism or community that the file does not name. It holds 5 reactions and 8 genes.

- H2O + N-Acetyl-D-glucosamine 6-phosphate → Acetate + D-Glucosamine phosphate in the cytosol. N-Acetyl-D-glucosamine-6-phosphate amidohydrolase (EC 3.5.1.25), encoded by CP011968_1_3373 or CP011968_1_979. KEGG R02059; MetaNetX MNXR95528.
- H2O + N-Acetyl-D-galactosamine 6-phosphate ⇌ Acetate + D-Galactosamine 6-phosphate in the cytosol. N-Acetyl-D-galactosamine 6-phosphate amidohydrolase (EC 3.5.1.25), encoded by CP011968_1_3373 or CP011968_1_979. KEGG R05168; MetaNetX MNXR109369.
- H2O + D-Galactosamine 6-phosphate → H+ + NH3 + D-Tagatose 6-phosphate in the cytosol. rxn11877 (EC 5.3.1.-), encoded by CP011968_1_3369. KEGG R08365; MetaNetX MNXR99931.
- ATP + D-Tagatose 6-phosphate → H+ + ADP + D-Tagatose 1,6-biphosphate in the cytosol. ATP:D-tagatose-6-phosphate 1-phosphotransferase (EC 2.7.1.11), encoded by CP011968_1_3313. KEGG R03236; MetaNetX MNXR102509.
- D-Tagatose 1,6-biphosphate ⇌ Glycerone-phosphate + Glyceraldehyde3-phosphate in the cytosol. D-tagatose 1,6-bisphosphate D-glyceraldehyde-3-phosphate-lyase (glycerone-phosphate-forming) (EC 4.1.2.40), encoded by CP011968_1_2980 or CP011968_1_3052 or CP011968_1_3368 or CP011968_1_483. KEGG R01069; MetaNetX MNXR104798.

Genes: CP011968_1_2980, CP011968_1_3052, CP011968_1_3368, CP011968_1_483, CP011968_1_3373, CP011968_1_979, CP011968_1_3313, CP011968_1_3369